Pathway: Pentose phosphate pathway - Mycobacterium canettii CIPT 140060008
KEGG pathway mcq00030
Organism: Mycobacterium canettii CIPT 140060008 (Prokaryotes > Bacteria > Actinomycetota > Mycobacterium)
The steps and any description are KEGG's general ones. This genome's genes are matched to them by orthology.
Class: Metabolism > Carbohydrate metabolism

[Pentose phosphate pathway (Pentose phosphate cycle) (module M00004, complete in this genome)]
Step 1: beta-D-Glucose 6-phosphate => D-Glucono-1,5-lactone 6-phosphate. beta-D-Glucose 6-phosphate + NADP+ <=> D-Glucono-1,5-lactone 6-phosphate + NADPH + H+ (R02736, EC 1.1.1.363, 1.1.1.49). Catalysed by glucose-6-phosphate 1-dehydrogenase: zwf (BN44_11247), zwf (BN44_11626). Alternatively: beta-D-Glucose 6-phosphate + NAD+ <=> D-Glucono-1,5-lactone 6-phosphate + NADH + H+ (R10907, EC 1.1.1.363). Catalysed by glucose-6-phosphate 1-dehydrogenase: zwf.
Step 2: D-Glucono-1,5-lactone 6-phosphate => 6-Phospho-D-gluconate. D-Glucono-1,5-lactone 6-phosphate + H2O <=> 6-Phospho-D-gluconate (R02035, EC 3.1.1.31). Catalysed by 6-phosphogluconolactonase: devB (BN44_11624).
Step 3: 6-Phospho-D-gluconate => D-Ribulose 5-phosphate. 6-Phospho-D-gluconate + NADP+ <=> D-Ribulose 5-phosphate + CO2 + NADPH + H+ (R01528, EC 1.1.1.44). Catalysed by 6-phosphogluconate dehydrogenase: gnd (BN44_11248), gnd (BN44_40105). Alternatively: 6-Phospho-D-gluconate + NAD+ <=> D-Ribulose 5-phosphate + CO2 + NADH + H+ (R10221, EC 1.1.1.343). Catalysed by 6-phosphogluconate dehydrogenase: gnd.
Step 4: D-Ribulose 5-phosphate <=> D-Xylulose 5-phosphate (R01529, EC 5.1.3.1). Catalysed by ribulose-phosphate 3-epimerase: rpe (BN44_11584).
Step 5: From the product of step 3: D-Ribulose 5-phosphate <=> D-Ribose 5-phosphate. D-Ribose 5-phosphate <=> D-Ribulose 5-phosphate (R01056, EC 5.3.1.6). Catalysed by ribose 5-phosphate isomerase B: rpiB (BN44_50449).
Step 6: D-Ribose 5-phosphate + D-Xylulose 5-phosphate <=> Sedoheptulose 7-phosphate + D-Glyceraldehyde 3-phosphate. Sedoheptulose 7-phosphate + D-Glyceraldehyde 3-phosphate <=> D-Ribose 5-phosphate + D-Xylulose 5-phosphate (R01641, EC 2.2.1.1). Catalysed by transketolase: tkt (BN44_11628).
Step 7: Sedoheptulose 7-phosphate + D-Glyceraldehyde 3-phosphate <=> D-Erythrose 4-phosphate + D-Fructose 6-phosphate (R08575, EC 2.2.1.2). Catalysed by transaldolase: tal (BN44_11627).
Step 8: D-Erythrose 4-phosphate + D-Xylulose 5-phosphate <=> D-Fructose 6-phosphate + D-Glyceraldehyde 3-phosphate. D-Fructose 6-phosphate + D-Glyceraldehyde 3-phosphate <=> D-Erythrose 4-phosphate + D-Xylulose 5-phosphate (R01067, EC 2.2.1.1). Catalysed by transketolase: tkt.
Step 9: D-Fructose 6-phosphate <=> alpha-D-Glucose 6-phosphate. alpha-D-Glucose 6-phosphate <=> D-Fructose 6-phosphate (R13199, EC 5.3.1.9). Catalysed by glucose-6-phosphate isomerase: pgi (BN44_11044).
Step 10: alpha-D-Glucose 6-phosphate <=> beta-D-Glucose 6-phosphate (R02739, EC 5.3.1.9). Catalysed by glucose-6-phosphate isomerase: pgi.

[Formaldehyde assimilation, ribulose monophosphate pathway (module M00345, partly present)]
Step 1: D-Ribulose 5-phosphate + Formaldehyde <=> D-arabino-Hex-3-ulose 6-phosphate. Reaction R05338. No gene is listed for this step.
Step 2: D-arabino-Hex-3-ulose 6-phosphate <=> D-Fructose 6-phosphate. Reaction R05339. No gene is listed for this step.
Step 3: D-Fructose 6-phosphate => D-Fructose 1,6-bisphosphate. ATP + D-Fructose 6-phosphate <=> ADP + D-Fructose 1,6-bisphosphate (R00756, EC 2.7.1.11). Catalysed by 6-phosphofructokinase 2: pfkB (BN44_40319); ATP-dependent phosphofructokinase / diphosphate-dependent phosphofructokinase: pfkA (BN44_60498).
Step 4: D-Fructose 1,6-bisphosphate <=> D-Glyceraldehyde 3-phosphate. D-Fructose 1,6-bisphosphate <=> Glycerone phosphate + D-Glyceraldehyde 3-phosphate (R01068, EC 4.1.2.13). Catalysed by fructose-bisphosphate aldolase, class II: fba (BN44_10404).

[Further reactions]
D-Ribose 5-phosphate <=> 5-Phospho-alpha-D-ribose 1-diphosphate. ATP + D-Ribose 5-phosphate <=> AMP + 5-Phospho-alpha-D-ribose 1-diphosphate (R01049, EC 2.7.6.1). Catalysed by ribose-phosphate pyrophosphokinase: prsA (BN44_11132).
D-Fructose 6-phosphate <=> D-Fructose 1,6-bisphosphate. Diphosphate + D-Fructose 6-phosphate <=> Orthophosphate + D-Fructose 1,6-bisphosphate (R00764, EC 2.7.1.90). Catalysed by ATP-dependent phosphofructokinase / diphosphate-dependent phosphofructokinase: pfkA.
D-Fructose 1,6-bisphosphate => D-Fructose 6-phosphate. D-Fructose 1,6-bisphosphate + H2O <=> D-Fructose 6-phosphate + Orthophosphate (R00762, EC 3.1.3.11). Catalysed by fructose-1,6-bisphosphatase II: BN44_11223; fructose-bisphosphatase: gpm (BN44_60734).
alpha-D-Glucose 6-phosphate <=> beta-D-Fructose 6-phosphate (R02740, EC 5.3.1.9). Catalysed by glucose-6-phosphate isomerase: pgi.
D-Ribose <=> D-Ribose 5-phosphate. ATP + D-Ribose <=> ADP + D-Ribose 5-phosphate (R01051, EC 2.7.1.15). Catalysed by ribokinase: rbsK (BN44_50418).
alpha-D-Ribose 1-phosphate <=> D-Ribose 5-phosphate (R01057, EC 5.4.2.2). Catalysed by phosphoglucomutase: pgm (BN44_60581).
2-Deoxy-D-ribose 5-phosphate <=> D-Glyceraldehyde 3-phosphate. 2-Deoxy-D-ribose 5-phosphate <=> D-Glyceraldehyde 3-phosphate + Acetaldehyde (R01066, EC 4.1.2.4). Catalysed by deoxyribose-phosphate aldolase: deoC (BN44_10531).
Deoxyribose <=> 2-Deoxy-D-ribose 5-phosphate. 2-Deoxy-D-ribose 5-phosphate + ADP <=> Deoxyribose + ATP (R02750, EC 2.7.1.15). Catalysed by ribokinase: rbsK.

[Modules complete in this genome]
Pentose phosphate pathway (Pentose phosphate cycle) (M00004)
PRPP biosynthesis, ribose-5P => PRPP (M00005)
Pentose phosphate pathway, oxidative phase, glucose-6P => ribulose-5P (M00006)
Pentose phosphate pathway, non-oxidative phase, fructose-6P => ribose-5P (M00007)
